1497953.0 (lanl/friendlyNets): Riboflavin metabolism
Organism: Bacteroidales bacterium KA00251
10 reactions and 6 genes.
The model file names no subsystems; reactions are grouped by the subsystem or pathway that their identifiers have in BiGG, VMH, KEGG or MetaCyc, so a group may be only a fragment of its pathway.

- D-Ribulose5-phosphate → Formate + 3-4-dihydroxy-2-butanone4-phosphate + H+ in the cytosol. D-ribulose 5-phosphate formate-lyase (L-3,4-dihydroxybutan-2-one 4-phosphate-forming) (EC 4.1.99.12), encoded by WP_066042305.1 or WP_066039905.1.
- 4--1-D-Ribitylamino-5-aminouracil + 3-4-dihydroxy-2-butanone4-phosphate → 6-7-Dimethyl-8--1-D-ribityllumazine + 2 H2O + Phosphate + H+ in the cytosol. 5-amino-6-(D-ribitylamino)uracil butanedionetransferase (EC 2.5.1.78), encoded by WP_066041616.1.
- H+ + 2 6-7-Dimethyl-8--1-D-ribityllumazine → Riboflavin + 4--1-D-Ribitylamino-5-aminouracil in the cytosol. 6,7-Dimethyl-8-(1-D-ribityl)lumazine:6,7-dimethyl-8-(1-D-ribityl)lumazine 2,3-butanediyltransferase (EC 2.5.1.9), encoded by WP_066042180.1.
- Riboflavin + ATP → FMN + ADP + H+ in the cytosol. ATP:riboflavin 5'-phosphotransferase (EC 2.7.1.26), encoded by WP_066041390.1.
- ATP + FMN → PPi + FAD in the cytosol. ATP:FMN adenylyltransferase (EC 2.7.7.2), encoded by WP_066041390.1.
- 3 H2O + GTP → 2,5-Diamino-6-(5'-phosphoribosylamino)-4-pyrimidineone + PPi + Formate + 3 H+ in the cytosol. GTP 7,8-8,9-dihydrolase (diphosphate-forming) (EC 3.5.4.25), encoded by WP_066039905.1.
- H2O + H+ + 2,5-Diamino-6-(5'-phosphoribosylamino)-4-pyrimidineone → 5-Amino-6--5-phosphoribosylaminouracil + NH3 in the cytosol. 2,5-Diamino-6-hydroxy-4-(5-phosphoribosylamino)-pyrimidine 2-aminohydrolase (EC 3.5.4.26), encoded by WP_066041631.1.
- 5-Amino-6--5-phosphoribitylaminouracil + NADP ⇌ NADPH + H+ + 5-Amino-6--5-phosphoribosylaminouracil in the cytosol. 5-amino-6-(5-phosphoribitylamino)uracil:NADP+ 1'-oxidoreductase (EC 1.1.1.193), encoded by WP_066041631.1.
- NADH + H+ + 2,5-Diamino-6-(5'-phosphoribosylamino)-4-pyrimidineone → NAD + 2,5-diamino-6-ribitylamino-4(3H)-pyrimidinone 5'-phosphate in the cytosol. 2,5-diamino-6-(5-phospho-D-ribitylamino)pyrimidin-4(3H)-one:NAD+ 1'-oxidoreductase (EC 1.1.1.302), no gene assigned.
- 2,5-diamino-6-ribitylamino-4(3H)-pyrimidinone 5'-phosphate + H2O + H+ → NH3 + 5-Amino-6--5-phosphoribitylaminouracil in the cytosol. 2,5-diamino-6-ribitylamino-4(3H)-pyrimidinone 5'-phosphate deaminase (EC 3.5.4.-), encoded by WP_066041631.1.

Genes: WP_066042305.1, WP_066039905.1, WP_066041390.1, WP_066041616.1, WP_066042180.1, WP_066041631.1